One subsystem of AGORA2 Lactobacillus parabuchneri DSM 5707 NBRC 107865, a genome-scale metabolic model of Lactobacillus parabuchneri DSM 5707 NBRC 107865, version 2.01: 8 reactions and 9 genes.
Reactions are grouped by the subsystem they have in other AGORA2 strains.

- 2-Dehydro-3-deoxy-D-galactonate + ATP -> 2-Dehydro-3-deoxy-D-galactonate 6-phosphate + ADP + proton in the cytoplasm. 2-dehydro-3-deoxygalactonokinase (EC 2.7.1.58), encoded by FC51_RS11730.
- Water + Lactose -> D-Galactose + D-glucose in the cytoplasm. b-galactosidase (EC 3.2.1.23), encoded by FC51_RS07205 or FC51_RS07200.
- ATP + D-Galactose -> ADP + D-galactopyranose 1-phosphate + proton in the cytoplasm. Galactokinase (EC 2.7.1.6), encoded by FC51_RS06490.
- D-galactopyranose 1-phosphate + proton + UTP <-> Diphosphate + UDP-D-galactose(2-) in the cytoplasm. Galactose-1-Phosphate Uridylyltransferase (EC 2.7.7.10, 2.7.7.64), encoded by FC51_RS00315 or FC51_RS06500.
- UDPglucose <-> UDP-D-galactose(2-) in the cytoplasm. UDPglucose 4-Epimerase (EC 5.1.3.2), encoded by FC51_RS06495.
- D-galactopyranose 1-phosphate + UDPglucose <-> D-Glucose 1-phosphate + UDP-D-galactose(2-) in the cytoplasm. UDPglucose-Hexose-1-Phosphate Uridylyltransferase (EC 2.7.7.12), no gene assigned.
- D-Glucose 1-phosphate + proton + UTP <-> Diphosphate + UDPglucose in the cytoplasm. UTP-Glucose-1-Phosphate Uridylyltransferase (EC 2.7.7.9), encoded by FC51_RS06750.
- D-Tagatose 1,6-biphosphate <-> Dihydroxyacetone phosphate + Glyceraldehyde 3-phosphate in the cytoplasm. Tagatose-bisphosphate aldolase (EC 4.1.2.40), encoded by FC51_RS04630.

Genes: FC51_RS11730, FC51_RS06490, FC51_RS00315, FC51_RS06500, FC51_RS06750, FC51_RS07205, FC51_RS07200, FC51_RS04630, FC51_RS06495

Subsystem: Galactose metabolism